A KEGG organism pathway
Organism: Streptococcus pneumoniae OXC141 (serotype 3) (Prokaryotes > Bacteria > Bacilli > Streptococcus)
Genes are placed on KEGG's reference pathway by orthology. The organism may not use every step.

## Reaction sequence 1
1) Chorismate => Anthranilate. Chorismate + Ammonia <=> Anthranilate + Pyruvate + H2O (R00985, EC 4.1.3.27). Catalysed by anthranilate synthase component I: trpE (SPNOXC16000); anthranilate synthase component II: trpG (SPNOXC15990). Alternatively: Chorismate + L-Glutamine <=> Anthranilate + Pyruvate + L-Glutamate (R00986, EC 4.1.3.27). Catalysed by anthranilate synthase component I: trpE; anthranilate synthase component II: trpG.
2) Anthranilate <=> N-(5-Phospho-D-ribosyl)anthranilate. N-(5-Phospho-D-ribosyl)anthranilate + Diphosphate <=> Anthranilate + 5-Phospho-alpha-D-ribose 1-diphosphate (R01073, EC 2.4.2.18). Catalysed by anthranilate phosphoribosyltransferase: trpD (SPNOXC15980).
3) N-(5-Phospho-D-ribosyl)anthranilate <=> 1-(2-Carboxyphenylamino)-1-deoxy-D-ribulose 5-phosphate (R03509, EC 5.3.1.24). Catalysed by phosphoribosylanthranilate isomerase: trpF (SPNOXC15960).
4) 1-(2-Carboxyphenylamino)-1-deoxy-D-ribulose 5-phosphate <=> Indoleglycerol phosphate. 1-(2-Carboxyphenylamino)-1-deoxy-D-ribulose 5-phosphate <=> Indoleglycerol phosphate + CO2 + H2O (R03508, EC 4.1.1.48). Catalysed by indole-3-glycerol phosphate synthase: trpC (SPNOXC15970).
5) Indoleglycerol phosphate <=> L-Tryptophan. L-Serine + Indoleglycerol phosphate <=> L-Tryptophan + D-Glyceraldehyde 3-phosphate + H2O (R02722, EC 4.2.1.20). Catalysed by tryptophan synthase alpha chain: trpA (SPNOXC15940); tryptophan synthase beta chain: trpB (SPNOXC15950).

## Reaction sequence 2 (genes listed for only part of it)
1) Phosphoenolpyruvate + D-Erythrose 4-phosphate => 2-Dehydro-3-deoxy-D-arabino-heptonate 7-phosphate. Phosphoenolpyruvate + D-Erythrose 4-phosphate + H2O <=> 2-Dehydro-3-deoxy-D-arabino-heptonate 7-phosphate + Orthophosphate (R01826, EC 2.5.1.54). Catalysed by 3-deoxy-7-phosphoheptulonate synthase: aroF (SPNOXC14940), aroF1 (SPNOXC14950).
2) 2-Dehydro-3-deoxy-D-arabino-heptonate 7-phosphate => 3-Dehydroquinate. 2-Dehydro-3-deoxy-D-arabino-heptonate 7-phosphate <=> 3-Dehydroquinate + Orthophosphate (R03083, EC 4.2.3.4). Catalysed by 3-dehydroquinate synthase: aroB (SPNOXC12090).
3) 3-Dehydroquinate <=> 3-Dehydroshikimate. 3-Dehydroquinate <=> 3-Dehydroshikimate + H2O (R03084, EC 4.2.1.10). Catalysed by 3-dehydroquinate dehydratase I: aroD (SPNOXC12110).
4) 3-Dehydroshikimate <=> Shikimate. Reaction R02413. No gene is listed for this step.
5) Shikimate => Shikimate 3-phosphate. ATP + Shikimate <=> ADP + Shikimate 3-phosphate (R02412, EC 2.7.1.71). Catalysed by shikimate kinase: aroK (SPNOXC12040).
6) Shikimate 3-phosphate <=> 5-O-(1-Carboxyvinyl)-3-phosphoshikimate. Phosphoenolpyruvate + Shikimate 3-phosphate <=> Orthophosphate + 5-O-(1-Carboxyvinyl)-3-phosphoshikimate (R03460, EC 2.5.1.19). Catalysed by 3-phosphoshikimate 1-carboxyvinyltransferase: aroA (SPNOXC12050).
7) 5-O-(1-Carboxyvinyl)-3-phosphoshikimate => Chorismate. 5-O-(1-Carboxyvinyl)-3-phosphoshikimate <=> Chorismate + Orthophosphate (R01714, EC 4.2.3.5). Catalysed by chorismate synthase: aroF (SPNOXC12080).

## Reaction sequence 3 (genes listed for only part of it)
1) Chorismate <=> Prephenate (R01715, EC 5.4.99.5). Catalysed by chorismate mutase: SPNOXC11600.
2) Prephenate => Phenylpyruvate. Prephenate <=> Phenylpyruvate + H2O + CO2 (R01373, EC 4.2.1.51). Catalysed by prephenate dehydratase: pheA (SPNOXC12030).
3) Phenylpyruvate <=> L-Phenylalanine. Reaction R00694. No gene is listed for this step.

## Further reactions
Prephenate <=> 3-(4-Hydroxyphenyl)pyruvate. Prephenate + NAD+ <=> 3-(4-Hydroxyphenyl)pyruvate + CO2 + NADH + H+ (R01728, EC 1.3.1.12). Catalysed by prephenate dehydrogenase: tyrA (SPNOXC12070).
L-Arogenate => L-Phenylalanine. L-Arogenate <=> L-Phenylalanine + H2O + CO2 (R00691, EC 4.2.1.51). Catalysed by prephenate dehydratase: pheA.
Indoleglycerol phosphate <=> Indole. Indoleglycerol phosphate <=> Indole + D-Glyceraldehyde 3-phosphate (R02340, EC 4.2.1.20). Catalysed by tryptophan synthase alpha chain: trpA; tryptophan synthase beta chain: trpB.
Indole => L-Tryptophan. L-Serine + Indole <=> L-Tryptophan + H2O (R00674, EC 4.2.1.20). Catalysed by tryptophan synthase alpha chain: trpA; tryptophan synthase beta chain: trpB.

## Compounds on the reference map, across all species
Phosphoenolpyruvate; L-Tryptophan; L-Phenylalanine; L-Tyrosine; Anthranilate; 5-Phospho-alpha-D-ribose 1-diphosphate; Phenylpyruvate; 3,4-Dihydroxybenzoate; Chorismate; Prephenate; D-Erythrose 4-phosphate; Quinate; D-Fructose 1,6-bisphosphate; L-Aspartate 4-semialdehyde; Indole; Shikimate; 3-Hydroxybenzoate; L-Arogenate; 3-Dehydroquinate; D-Fructose 1-phosphate; 3-(4-Hydroxyphenyl)pyruvate; 5-O-(1-Carboxyvinyl)-3-phosphoshikimate; 1-(2-Carboxyphenylamino)-1-deoxy-D-ribulose 5-phosphate; 3-Dehydroshikimate; Shikimate 3-phosphate; Indoleglycerol phosphate; N-(5-Phospho-D-ribosyl)anthranilate; 2-Dehydro-3-deoxy-D-arabino-heptonate 7-phosphate; 6-Deoxy-5-ketofructose 1-phosphate; 2-Amino-3,7-dideoxy-D-threo-hept-6-ulosonic acid; L-Homophenylalanine; 2-Oxo-4-phenylbutyric acid; 2-Benzylmalic acid; 3-Benzylmalic acid; (4R,5R)-4,5-Dihydroxycyclohexa-1(6),2-diene-1-carboxylate

This pathway is Phenylalanine, tyrosine and tryptophan biosynthesis - Streptococcus pneumoniae OXC141 (serotype 3).
KEGG pathway snx00400
Class: Metabolism > Amino acid metabolism

## Modules complete in this genome
Tryptophan biosynthesis, chorismate => tryptophan (M00023)

## Related pathways
Glycolysis / Gluconeogenesis; Pentose phosphate pathway; Benzoate degradation; Carbon fixation by Calvin cycle; Folate biosynthesis
